One subsystem of Path2Models BMID000000142231, a genome-scale metabolic model of Streptococcus mutans LJ23: 2 reactions and 2 genes.
The model assigns no subsystems; reactions are grouped by the KEGG pathway of their KEGG reaction, so a group may be only a fragment of its pathway. Arrows are two-way because the pipeline did not curate directions.

- H(+) + NADH(2-) + 1-naphthaldehyde ⇌ (1-naphthyl)methanol + NAD(+) in the intracellular. 1-hydroxymethylnaphthalene:NAD+ oxidoreductase (EC 1.1.1.1), encoded by SMULJ23_0099 or SMULJ23_0123.
- H(+) + NADH(2-) + 2-naphthaldehyde ⇌ (2-naphthyl)methanol + NAD(+) in the intracellular. (2-naphthyl)methanol:NAD+ oxidoreductase (EC 1.1.1.1, 1.1.1.90), encoded by SMULJ23_0099 or SMULJ23_0123.

Genes: SMULJ23_0099, SMULJ23_0123

Subsystem: Naphthalene degradation